One subsystem of CHCC10675 (Chrats-Melkonian/mi_cheese), a genome-scale metabolic model of an organism or community that the file does not name: 3 reactions and 2 genes.
The model file names no subsystems; reactions are grouped by the subsystem or pathway that their identifiers have in BiGG, VMH, KEGG or MetaCyc, so a group may be only a fragment of its pathway.

1. Fumarate reductase / succinate dehydrogenase (irreversible) (periplasmic, membrane potential dissipating)
   Menaquinone 8 [cytosol] + Succinate [cytosol] + 2 H+ [periplasm] → Fumarate [cytosol] + 2 H+ [cytosol] + Menaquinol 8 [cytosol]
   Genes: CHCC10675_ID_16_136

2. Inositol 2-dehydrogenase, EC 1.1.1.18
   Myo-Inositol + NAD+ → H+ + NADH + 2-Inosose  (cytosol)
   Genes: CHCC10675_ID_48_31

3. Isobutyryl-CoA mutase, EC 5.4.99.13
   Butanoyl-CoA ⇌ Isobutyryl-CoA  (cytosol)

Subsystem: Central Metabolism